One subsystem of AGORA2 Staphylococcus epidermidis VCU081, a genome-scale metabolic model of Staphylococcus epidermidis VCU081, version 2.01: 3 reactions and 1 gene.

- 4-Hydroxymethylsalicylate + 2 H+ + NADH + O2 -> 4-Hydroxymethylcatechol + CO2 + H2O + NAD+ in the cytosol. salicylate,NADH:oxygen oxidoreductase (EC 1.14.13.1), encoded by SEVCU081_RS10835.
- 2 H+ + m-Cresotic acid + NADH + O2 -> 4-Methylcatechol + CO2 + H2O + NAD+ in the cytosol. salicylate,NADH:oxygen oxidoreductase (EC 1.14.13.1), encoded by SEVCU081_RS10835.
- 3-Methylsalicylate + 2 H+ + NADH + O2 -> 3-Methylcatechol + CO2 + H2O + NAD+ in the cytosol. salicylate,NADH:oxygen oxidoreductase (EC 1.14.13.1), encoded by SEVCU081_RS10835.

Subsystem: Naphthalene degradation